Cell Envelope Biosynthesis in an organism or community that the file does not name
Subsystem of csv_conversion (SystemsBioinformatics/cbmpy), a genome-scale metabolic model of an organism or community that the file does not name. It holds 16 reactions.
The model file names no subsystems; reactions are grouped by the subsystem or pathway that their identifiers have in BiGG, VMH, KEGG or MetaCyc, so a group may be only a fragment of its pathway.

1. dTDP-4-dehydrorhamnose reductase (TDPDRR), EC 1.1.1.133
   DTDP 6 deoxy L mannose + NADP+ <=> dtdpddm + H+ + NADPH  (cytosol)

2. dTDP-4-dehydrorhamnose 3,5-epimerase (TDPDRE), EC 5.1.3.13
   dtdpddg <=> dtdpddm  (cytosol)

3. glutamine-fructose-6-phosphate transaminase (GF6PTA), EC 2.6.1.16
   D-Fructose 6-phosphate + L-Glutamine => D-Glucosamine 6-phosphate + L-Glutamate  (cytosol)

4. phosphoglucosamine mutase (PGAMT), EC 5.4.2.10
   D-Glucosamine 1-phosphate <=> D-Glucosamine 6-phosphate  (cytosol)

5. glutamate racemase (GLUR), EC 5.1.1.3
   D-Glutamate <=> L-Glutamate  (cytosol)

6. undecaprenyl-diphosphatase (UDCPDP)
   H2O + Undecaprenyl diphosphate => H+ + Phosphate + Undecaprenyl phosphate  (cytosol)

7. myo-inositol 1-phosphatase (MI1PP), EC 3.1.3.25
   H2O + 1D-myo-Inositol 1-phosphate => Myo-Inositol + Phosphate  (cytosol)

8. glucosamine-1-phosphate N-acetyltransferase (G1PACT), EC 2.3.1.157, 2.3.1.4
   Acetyl-CoA + D-Glucosamine 1-phosphate => N-Acetyl-D-glucosamine 1-phosphate + CoA + H+  (cytosol)

9. UDP-N-acetylglucosamine diphosphorylase (UAGDP), EC 2.7.7.23
   N-Acetyl-D-glucosamine 1-phosphate + H+ + UTP C9H11N2O15P3 => Diphosphate + UDP-N-acetyl-D-glucosamine  (cytosol)

10. UDP-N-acetylglucosamine 1-carboxyvinyltransferase (UAGCVT), EC 2.5.1.7
   Phosphoenolpyruvate + UDP-N-acetyl-D-glucosamine => Phosphate + UDP-N-acetyl-3-O-(1-carboxyvinyl)-D-glucosamine  (cytosol)

11. UDP-N-acetylenolpyruvoylglucosamine reductase (UAPGR), EC 1.3.1.98
   H+ + NADPH + UDP-N-acetyl-3-O-(1-carboxyvinyl)-D-glucosamine => NADP+ + UDP-N-acetylmuramate  (cytosol)

12. UDP-N-acetylmuramoyl-L-alanine synthetase (UAMAS), EC 6.3.2.8
   L-Alanine + ATP C10H12N5O13P3 + UDP-N-acetylmuramate => ADP C10H12N5O10P2 + H+ + Phosphate + UDP-N-acetylmuramoyl-L-alanine  (cytosol)

13. UDP-N-acetylmuramoyl-L-alanyl-D-glutamate synthetase (UAMAGS), EC 6.3.2.9
   ATP C10H12N5O13P3 + D-Glutamate + UDP-N-acetylmuramoyl-L-alanine => ADP C10H12N5O10P2 + H+ + Phosphate + UDP-N-acetylmuramoyl-L-alanyl-D-glutamate  (cytosol)

14. UDP-N-acetylmuramoyl-L-alanyl-D-glutamyl-meso-2,6-diaminopimelate synthetase (UAAGDS), EC 6.3.2.13
   26dap_M + ATP C10H12N5O13P3 + UDP-N-acetylmuramoyl-L-alanyl-D-glutamate => ADP C10H12N5O10P2 + H+ + Phosphate + UDP-N-acetylmuramoyl-L-alanyl-D-gamma-glutamyl-meso-2,6-diaminopimelate  (cytosol)

15. glucose-1-phosphate thymidylyltransferase (G1PTMT)
   DTTP C10H13N2O14P3 + D-Glucose 1-phosphate + H+ => DTDPglucose + Diphosphate  (cytosol)

16. dTDPglucose 4,6-dehydratase (TDPGDH), EC 4.2.1.46
   DTDPglucose => dtdpddg + H2O  (cytosol)